Cardiolipin Biosynthesis CL(14:0/20:0/i-22:0/23:0) (SMP0276050)

Organism: Mus musculus
Category: Metabolite Pathway / Metabolic

Summary:
Cardiolipin (CL) is an important component of the inner mitochondrial membrane where it constitutes about 20% of the total lipid composition. It is essential for the optimal function of numerous enzymes that are involved in mitochondrial energy metabolism (Wikipedia). Cardiolipin biosynthesis occurs mainly in the mitochondria, but there also exists an alternative synthesis route for CDP-diacylglycerol that takes place in the endoplasmic reticulum. This second route may supplement this pathway. All membrane-localized enzymes are coloured dark green in the image. First, dihydroxyacetone phosphate (or glycerone phosphate) from glycolysis is used by the cytosolic enzyme glycerol-3-phosphate dehydrogenase [NAD(+)] to synthesize sn-glycerol 3-phosphate. Second, the mitochondrial outer membrane enzyme glycerol-3-phosphate acyltransferase esterifies an acyl-group to the sn-1 position of sn-glycerol 3-phosphate to form 1-acyl-sn-glycerol 3-phosphate (lysophosphatidic acid or LPA). Third, the enzyme 1-acyl-sn-glycerol-3-phosphate acyltransferase converts LPA into phosphatidic acid (PA or 1,2-diacyl-sn-glycerol 3-phosphate) by esterifying an acyl-group to the sn-2 position of the glycerol backbone. PA is then transferred to the inner mitochondrial membrane to continue cardiolipin synthesis. Fourth, magnesium-dependent phosphatidate cytidylyltransferase catalyzes the conversion of PA into CDP-diacylglycerol. Fifth, CDP-diacylglycerol--glycerol-3-phosphate 3-phosphatidyltransferase synthesizes phosphatidylglycerophosphate (PGP). Sixth, phosphatidylglycerophosphatase and protein-tyrosine phosphatase dephosphorylates PGP to form phosphatidylglycerol (PG). Last, cardiolipin synthase catalyzes the synthesis of cardiolipin by transferring a phosphatidyl group from a second CDP-diacylglycerol to PG. It requires a divalent metal cation cofactor.

References:
PMID 3027100, PMID 3755721, PMID 3015943, PMID 1721057, PMID 16682971, PMID 16141072